SRR9206245.asm1 (Gibbons-Lab/2021_microbiome_course_data): Sulfur metabolism
Organism: an organism or community that the file does not name
5 reactions and 3 genes.
The model file names no subsystems; reactions are grouped by the subsystem or pathway that their identifiers have in BiGG, VMH, KEGG or MetaCyc, so a group may be only a fragment of its pathway.

reaction | equation | compartment | EC | gene rule | PMID
Adenosine 5'-phosphosulfate reductase; | Adenosine 5'-phosphosulfate + Reduced thioredoxin => AMP + 2 H+ + Sulfite + Oxidized thioredoxin | cytosol | 1.8.4.10 | k141_10_47 or k141_79_120 | -
FMNH2 dependent monooxygenase | Reduced FMN + O2 + Taurine => Aminoacetaldehyde + FMN C17H19N4O9P + H2O + H+ + Sulfite | cytosol | - | - | -
Aminoacetaldehyde oxidation | Aminoacetaldehyde + H2O + NAD+ <=> Glycine + 2 H+ + NADH | cytosol | - | - | -
Metanesulfonate reductase  NADPH2 | Methanethiol + 3 H2O + 3 NADP+ <=> 4 H+ + Methanesulfonate + 3 NADPH | cytosol | 1.8.2.2 | - | -
Sulfite reductase (menaquinol) periplasmic | 2 H+ [periplasm] + 3 Menaquinol 8 [cytosol] + Sulfite [periplasm] => 3 H2O [periplasm] + Hydrogen sulfide [periplasm] + 3 Menaquinone 8 [cytosol] | several | - | k141_30_65 | -